A KEGG organism pathway
Organism: Mycobacterium tuberculosis variant bovis BCG Korea 1168P (Prokaryotes > Bacteria > Actinomycetota > Mycobacterium)
Derived from the reference map by orthology, which does not show that the pathway is active here.

Reactions
* Obtusifoliol => 4alpha-Methyl-5alpha-ergosta-8,14,24(28)-trien-3beta-ol. Obtusifoliol + 3 [Reduced NADPH---hemoprotein reductase] + 3 Oxygen <=> 4alpha-Methyl-5alpha-ergosta-8,14,24(28)-trien-3beta-ol + Formate + 3 [Oxidized NADPH---hemoprotein reductase] + 4 H2O (R05731, EC 1.14.14.154). Catalysed by sterol 14alpha-demethylase: K60_008170.
* Lanosterol => 4,4-Dimethyl-5alpha-cholesta-8,14,24-trien-3beta-ol. Lanosterol + 3 [Reduced NADPH---hemoprotein reductase] + 3 Oxygen <=> 4,4-Dimethyl-5alpha-cholesta-8,14,24-trien-3beta-ol + Formate + 3 [Oxidized NADPH---hemoprotein reductase] + 4 H2O (R05640, EC 1.14.14.154). Catalysed by sterol 14alpha-demethylase: K60_008170.
* Lanosterol => 4,4-Dimethyl-5alpha-cholesta-8,14,24-trien-3beta-ol. Lanosterol + 6 Reduced ferredoxin + 6 H+ + 3 Oxygen <=> 4,4-Dimethyl-5alpha-cholesta-8,14,24-trien-3beta-ol + Formate + 6 Oxidized ferredoxin + 4 H2O (R12323, EC 1.14.15.36). Catalysed by sterol 14alpha-demethylase: K60_008170.

Compounds on the reference map, across all species
Cholesterol; trans,trans-Farnesyl diphosphate; Squalene; (S)-2,3-Epoxysqualene; 7-Dehydrocholesterol; Lathosterol; Calcidiol; Calcitriol; Ergosterol; Lanosterol; beta-Sitosterol; Campesterol; Desmosterol; Cycloartenol; Obtusifoliol; Cycloeucalenol; Cholesterol ester; Presqualene diphosphate; 5alpha-Cholest-8-en-3beta-ol; Fecosterol; 4alpha-Methylzymosterol; 7-Dehydrodesmosterol; 14-Demethyllanosterol; 24,25-Dihydrolanosterol; Zymosterol; 5alpha-Cholesta-7,24-dien-3beta-ol; Ergosta-5,7,22,24(28)-tetraen-3beta-ol; Vitamin D2; Stigmasterol; Vitamin D3; Secalciferol; Brassicasterol; Isofucosterol; 24-Methylidenecycloartanol; 4,4-Dimethyl-5alpha-cholesta-8,14,24-trien-3beta-ol; 4alpha-Methyl-5alpha-ergosta-8,14,24(28)-trien-3beta-ol; 24-Methylenelophenol; 24-Ethylidenelophenol; 4alpha-Methylfecosterol; Episterol; 5-Dehydroepisterol; 24-Methylenecholesterol; Delta7-Avenasterol; 5-Dehydroavenasterol; 4alpha-Methylzymosterol-4-carboxylate; 3-Keto-4-methylzymosterol; 4,4-Dimethyl-5alpha-cholesta-8-en-3beta-ol; Calcitetrol; 24-epi-Campesterol; 4alpha-Carboxy-5alpha-cholesta-8,24-dien-3beta-ol; 3beta-Hydroxy-4beta,14alpha-dimethyl-9beta,19-cyclo-5alpha-ergost-24(24(1))-en-4alpha-carboxylate; 3beta-Hydroxyergosta-7,24(24(1))-dien-4alpha-carboxylate; 4alpha-Carboxy-stigmasta-7,24(24(1))-dien-3beta-ol; Cycloeucalenone; Episterone; Avenastenone; Zymosterone

The pathway described above: Steroid biosynthesis - Mycobacterium tuberculosis variant bovis BCG Korea 1168P
KEGG pathway mbk00100
Class: Metabolism > Lipid metabolism

Related pathways
* Terpenoid backbone biosynthesis; Steroid degradation
